Alternate Carbon Metabolism in Mycobacterium tuberculosis H37Rv
Subsystem of iNJ661 (mtefagh/sparseQFCA.jl), a genome-scale metabolic model of Mycobacterium tuberculosis H37Rv. It holds 8 reactions and 30 genes.
The model file names no subsystems; reactions are grouped by the subsystem or pathway that their identifiers have in BiGG, VMH, KEGG or MetaCyc, so a group may be only a fragment of its pathway.

- D-Glucose 6-phosphate + UDPglucose → H+ + Alpha,alpha'-Trehalose 6-phosphate + UDP C9H11N2O12P2 in the cytosol. Alpha,alpha-trehalose-phosphate synthase (UDP-forming) (EC 2.4.1.15), encoded by otsA.
- 8.89414e-15 C'-(3-Indolyl)-glycerol 3-phosphate [cytosol] + L-Arginine [cytosol] + 1.50938e-11 ATP C10H12N5O13P3 [cytosol] + 4.19464e-16 (E,E,E,E,E,E,E,Z,Z) Decaprenyl diphosphate [cytosol] + 9.39693e-13 DUMP C9H11N2O8P [cytosol] + 96.8438 Farnesyl diphosphate [cytosol] + 0.904401 D-Glucose 6-phosphate [cytosol] + 0.00474636 GTP C10H12N5O14P3 [cytosol] + 0.642857 H2O [cytosol] + 4.09085 H+ [cytosol] + 774.75 Isopentenyl diphosphate [cytosol] + 9.53125 5-Phospho-alpha-D-ribose 1-diphosphate [cytosol] + 2.0062e-16 L-Serine [cytosol] + 1.249e-16 Sulfate [cytosol] + 1.0017e-15 L-Threonine [cytosol] + 0.357143 Reduced thioredoxin [cytosol] + 5 L-Tryptophan [cytosol] + 0.904401 UDPglucose [cytosol] + 0.00474636 Uridine [cytosol] + 0.357143 UTP C9H11N2O15P3 [cytosol] + 9.53125 Xanthine [cytosol] ⇌ 1.50937e-11 ADP C10H12N5O10P2 [cytosol] + 1.249e-16 Adenosine 5'-phosphosulfate [cytosol] + L-Citrulline [cytosol] + 9.40581e-13 DUDP C9H11N2O11P2 [cytosol] + 0.357143 DUTP C9H11N2O14P3 [cytosol] + 8.89414e-15 Glyceraldehyde 3-phosphate [cytosol] + 0.00474636 GDP C10H12N5O11P2 [cytosol] + 5 H+ [extracellular space] + 8.69352e-15 Indole [cytosol] + Ammonium [cytosol] + 1.31839e-15 Phosphate [cytosol] + 784.281 Diphosphate [cytosol] + 1.0017e-15 L-Threonine [extracellular space] + 0.357143 Oxidized thioredoxin [cytosol] + 0.904401 Alpha,alpha'-Trehalose 6-phosphate [cytosol] + 1.19349e-15 Trehalose [cytosol] + 5 L-Tryptophan [extracellular space] + 96.8438 Undecaprenyl diphosphate [cytosol] + 0.904401 UDP C9H11N2O12P2 [cytosol] + 0.00474636 UMP C9H11N2O9P [cytosol] + 9.53125 Xanthosine 5'-phosphate [cytosol]. Arginine deiminase (EC 3.5.3.6), encoded by arcA and nrdZ and nrdF1 and cysD and Rv1286 and Rv3737 and otsB1 and otsB2 and otsA and trpB and trpA and trpB and trpA and Rv2361c and cmk.
- H2O + Alpha,alpha'-Trehalose 6-phosphate → Phosphate + Trehalose in the cytosol. Trehalose-phosphatase (EC 3.1.3.12), encoded by otsB1 and otsB2.
- 2.29627 C'-(3-Indolyl)-glycerol 3-phosphate [cytosol] + Acetaldehyde [cytosol] + 73.1166 ATP C10H12N5O13P3 [cytosol] + 9.07403e-16 (E,E,E,E,E,E,E,Z,Z) Decaprenyl diphosphate [cytosol] + 1.53091 DUMP C9H11N2O8P [cytosol] + 15 Farnesyl diphosphate [cytosol] + 8.88178e-16 D-Glucose 6-phosphate [cytosol] + 2.0904 GTP C10H12N5O14P3 [cytosol] + 120 Isopentenyl diphosphate [cytosol] + NAD+ [cytosol] + 10.8 5-Phospho-alpha-D-ribose 1-diphosphate [cytosol] + 6.57562e-18 L-Serine [cytosol] + 2.08834 Sulfate [cytosol] + 1.33666e-16 L-Threonine [cytosol] + 19.5843 Reduced thioredoxin [cytosol] + 0.496918 Alpha,alpha'-Trehalose 6-phosphate [cytosol] + 3.19678e-14 L-Tryptophan [cytosol] + 8.88178e-16 UDPglucose [cytosol] + 69.4953 UMP C9H11N2O9P [cytosol] + 0.00206291 Uridine [cytosol] + 18.4607 UTP C9H11N2O15P3 [cytosol] + 10.8 Xanthine [cytosol] → Acetate [cytosol] + 71.0282 ADP C10H12N5O10P2 [cytosol] + 2.08834 Adenosine 5'-phosphosulfate [cytosol] + 2.65453 DUDP C9H11N2O11P2 [cytosol] + 18.4607 DUTP C9H11N2O14P3 [cytosol] + 2.29627 Glyceraldehyde 3-phosphate [cytosol] + 2.0904 GDP C10H12N5O11P2 [cytosol] + 15.9991 H2O [cytosol] + 2.00206 H+ [cytosol] + 3.21081e-14 H+ [extracellular space] + 2.29627 Indole [cytosol] + NADH [cytosol] + 2.58526 Phosphate [cytosol] + 132.888 Diphosphate [cytosol] + 1.33666e-16 L-Threonine [extracellular space] + 19.5843 Oxidized thioredoxin [cytosol] + 0.496918 Trehalose [cytosol] + 3.19744e-14 L-Tryptophan [extracellular space] + 15 Undecaprenyl diphosphate [cytosol] + 68.3737 UDP C9H11N2O12P2 [cytosol] + 10.8 Xanthosine 5'-phosphate [cytosol]. Aldehyde dehydrogenase (acetaldehyde, NAD) (EC 1.2.1.3, 1.2.1.5), encoded by aldA and pcd and nrdZ and nrdF1 and cysD and Rv1286 and Rv3737 and otsB1 and otsB2 and otsA and trpB and trpA and trpB and trpA and Rv2361c and cmk.
- 3.95519 C'-(3-Indolyl)-glycerol 3-phosphate [cytosol] + PIM1 [cytosol] + Acetoacetate [cytosol] + Acetyl-CoA [cytosol] + 42.2596 ATP C10H12N5O13P3 [cytosol] + (E,E,E,E,E,E,E,Z,Z) Decaprenyl diphosphate [cytosol] + 8.72912 DUMP C9H11N2O8P [cytosol] + D-Erythrose 4-phosphate [cytosol] + 1.5 Farnesyl diphosphate [cytosol] + 2.5209 D-Glucose 6-phosphate [cytosol] + 0.00825564 GTP C10H12N5O14P3 [cytosol] + 4.38476 H+ [cytosol] + 13 Isopentenyl diphosphate [cytosol] + 3 NADPH [cytosol] + Nitrite [cytosol] + 2 Phosphoenolpyruvate [cytosol] + Palmitoyl-CoA (n-C16:0CoA) [cytosol] + 9.8 5-Phospho-alpha-D-ribose 1-diphosphate [cytosol] + Alpha-D-Ribose 5-phosphate [cytosol] + L-Serine [cytosol] + 0.00825564 Sulfate [cytosol] + Succinic semialdehyde [cytosol] + L-Threonine [cytosol] + 48.8881 Reduced thioredoxin [cytosol] + 3.90566 L-Tryptophan [cytosol] + 2.5209 UDPglucose [cytosol] + 31.5222 UMP C9H11N2O9P [cytosol] + 5.20417e-18 Uridine [cytosol] + 46.8036 UTP C9H11N2O15P3 [cytosol] + 10.8 Xanthine [cytosol] → 5-O-(1-Carboxyvinyl)-3-phosphoshikimate [cytosol] + Acyl phosphatidylinositol mannoside (tuberculosis) [cytosol] + Acetoacetyl-CoA [cytosol] + Acetate [cytosol] + 41.2514 ADP C10H12N5O10P2 [cytosol] + AMP C10H12N5O7P [cytosol] + 0.00825564 Adenosine 5'-phosphosulfate [cytosol] + CoA [cytosol] + 10.8136 DUDP C9H11N2O11P2 [cytosol] + 46.8036 DUTP C9H11N2O14P3 [cytosol] + 3.95519 Glyceraldehyde 3-phosphate [cytosol] + 0.00825564 GDP C10H12N5O11P2 [cytosol] + 49.8737 H2O [cytosol] + 5.90566 H+ [extracellular space] + 2.95519 Indole [cytosol] + 3 NADP+ [cytosol] + Ammonium hydroxide [cytosol] + 3.01436 Phosphate [cytosol] + 23.8083 Diphosphate [cytosol] + Succinate [cytosol] + L-Threonine [extracellular space] + 48.8881 Oxidized thioredoxin [cytosol] + 2.51479 Alpha,alpha'-Trehalose 6-phosphate [cytosol] + 0.0061043 Trehalose [cytosol] + 4.90566 L-Tryptophan [extracellular space] + 2.5 Undecaprenyl diphosphate [cytosol] + 31.9586 UDP C9H11N2O12P2 [cytosol] + 10.8 Xanthosine 5'-phosphate [cytosol]. Acetyl-CoA:acetoacetyl-CoA transferase (EC 2.8.3.8, 2.8.3.9), encoded by aroG and aroB and aroD and Rv2611c and nirB and nirD and sirA and prsA and aroA and nrdZ and nrdF1 and cysD and Rv1286 and aroE and aroK and gabD2 and Rv3737 and otsB1 and otsB2 and otsA and trpB and trpA and trpB and trpA and Rv2361c and cmk.
- ATP C10H12N5O13P3 + Glycerol → ADP C10H12N5O10P2 + Glycerol 3-phosphate + H+ in the cytosol. Glycerol kinase (EC 2.7.1.30), encoded by glpK.
- ATP C10H12N5O13P3 + D-Ribose → ADP C10H12N5O10P2 + H+ + Alpha-D-Ribose 5-phosphate in the cytosol. Ribokinase (EC 2.7.1.15), encoded by rbsK.
- D-Glucose 6-phosphate ⇌ D-Glucose 1-phosphate in the cytosol. Phosphoglucomutase (EC 5.4.2.2, 5.4.2.5, 5.4.2.8), encoded by pgmA.